Pathway: Vancomycin resistance - Chlamydia trachomatis A/7249
KEGG pathway ctrz01502
Organism: Chlamydia trachomatis A/7249 (Prokaryotes > Bacteria > Chlamydiota > Chlamydia)
Derived from the reference map by orthology, which does not show that the pathway is active here.
Class: Human Diseases > Drug resistance: antimicrobial

## Genes
* A7249_00822: bifunctional D-alanyl-alanine synthetase A/UDP-N-acetylmuramate--L-alanine ligase [K01921; EC 6.3.2.4]
* A7249_00816: putative bifunctional UDP-N-acetylmuramoylalanyl-D-glutamate--2,6-diaminopimelate ligase/UDP-N-acetylmuramoyl-tripeptide:D-alanyl-D-alanine ligase [K01929; EC 6.3.2.10]
* A7249_00817: phospho-N-acetylmuramoyl-pentapeptide-transferase [K01000; EC 2.7.8.13]
* A7249_00821: undecaprenyldiphospho-muramoylpentapeptide beta-N-acetylglucosaminyltransferase [K02563; EC 2.4.1.227]
